Alcanivorax-pacificus (paromita98/RECONSTRUCTION-OF-GENOME-SCALE-METABOLIC-MODEL): carbazole degradation
Organism: Isoalcanivorax pacificus
5 reactions and 1 gene.

- O2 + 3-Phenylcatechol -> H+ + 2,6-Dioxo-6-phenylhexa-3-enoate in the cytosol. Biphenyl-2,3-diol:oxygen 1,2-oxidoreductase (decyclizing) (EC 1.13.11.39), no gene assigned.
- O2 + 2,3-Dihydroxy-4'-chlorobiphenyl -> H+ + 2-Hydroxy-6-oxo-6-(4'-chlorophenyl)-hexa-2,4-dienoate in the cytosol. 2,3-Dihydroxy-4'-chlorobiphenyl:oxygen 1,2-oxidoreductase (decyclizing) (EC 1.13.11.39), no gene assigned.
- H+ + O2 + NADH + Carbazole -> NAD + 2'-Aminobiphenyl-2,3-diol in the cytosol. 9H-carbazole,NADH:oxygen oxidoreductase (2,3-hydroxylating) (EC 1.14.12.22), encoded by NZ_CP004387_1_2558552_2559778.
- O2 + 2'-Aminobiphenyl-2,3-diol -> H+ + 2-Hydroxy-6-oxo-(2'-aminophenyl)-hexa-2,4-dienoate in the cytosol. rxn03715 (EC 1.13.11.39), no gene assigned.
- O2 + 3-Chlorocatechol -> H+ + 3-Chloro-2-hydroxymuconic semialdehyde in the cytosol. 3-chlorocatechol:oxygen 1,2-oxidoreductase (decyclizing) (EC 1.13.11.39), no gene assigned.